BF_LR_Cellulose (itsamit/BovineGut): Steroid biosynthesis
Organism: an organism or community that the file does not name
4 reactions and 2 genes.
The model file names no subsystems; reactions are grouped by the subsystem or pathway that their identifiers have in BiGG, VMH, KEGG or MetaCyc, so a group may be only a fragment of its pathway.

1. rxn07312, EC 2.1.1.41
   S-Adenosyl-L-methionine + Cycloartenol <-> S-Adenosyl-homocysteine + 24-Methylenecycloartanol + H+  (c0bf)
   Genes: fig|6666666.1032887.peg.3037

2. S-Adenosyl-L-methionine:zymosterol C-methyltransferase, EC 2.1.1.41
   Zymosterol + S-Adenosyl-L-methionine <-> Fecosterol + S-Adenosyl-homocysteine + H+  (c0bf)
   Genes: fig|6666666.1032887.peg.3037

3. rxn07312, EC 2.1.1.41
   S-Adenosyl-L-methionine + Cycloartenol <-> S-Adenosyl-homocysteine + 24-Methylenecycloartanol + H+  (c0lr)
   Genes: fig|6666666.1104740.peg.1173

4. S-Adenosyl-L-methionine:zymosterol C-methyltransferase, EC 2.1.1.41
   Zymosterol + S-Adenosyl-L-methionine <-> Fecosterol + S-Adenosyl-homocysteine + H+  (c0lr)
   Genes: fig|6666666.1104740.peg.1173

Genes: fig|6666666.1032887.peg.3037, fig|6666666.1104740.peg.1173